Pathway: Metabolic pathways - Saprospira grandis (part 2 of 5)
KEGG pathway sgn01100
Organism: Saprospira grandis (Prokaryotes > Bacteria > Bacteroidota > Saprospira)
The steps and any description are KEGG's general ones. This genome's genes are matched to them by orthology.

[Pentose phosphate pathway, non-oxidative phase, fructose-6P => ribose-5P (module M00007, complete in this genome)]
2) D-Erythrose 4-phosphate + D-Fructose 6-phosphate <=> Sedoheptulose 7-phosphate + D-Glyceraldehyde 3-phosphate. Sedoheptulose 7-phosphate + D-Glyceraldehyde 3-phosphate <=> D-Erythrose 4-phosphate + D-Fructose 6-phosphate (R08575, EC 2.2.1.2). Catalysed by transaldolase: talA (SGRA_1258).
3) Sedoheptulose 7-phosphate + D-Glyceraldehyde 3-phosphate <=> D-Ribose 5-phosphate + D-Xylulose 5-phosphate (R01641, EC 2.2.1.1). Catalysed by transketolase: tktA.
4) D-Xylulose 5-phosphate <=> D-Ribulose 5-phosphate. D-Ribulose 5-phosphate <=> D-Xylulose 5-phosphate (R01529, EC 5.1.3.1). Catalysed by ribulose-phosphate 3-epimerase: rpe (SGRA_3477).
5) D-Ribulose 5-phosphate <=> D-Ribose 5-phosphate. D-Ribose 5-phosphate <=> D-Ribulose 5-phosphate (R01056, EC 5.3.1.6). Catalysed by ribose 5-phosphate isomerase B: rpiB (SGRA_0345).

[Coenzyme A biosynthesis, pantothenate => CoA (module M00120, complete in this genome)]
1) Pantothenate <=> D-4'-Phosphopantothenate. ATP + Pantothenate <=> ADP + D-4'-Phosphopantothenate (R03018, EC 2.7.1.33). Catalysed by type III pantothenate kinase: coaX (SGRA_0837).
2) D-4'-Phosphopantothenate <=> (R)-4'-Phosphopantothenoyl-L-cysteine. CTP + D-4'-Phosphopantothenate + L-Cysteine <=> CMP + Diphosphate + (R)-4'-Phosphopantothenoyl-L-cysteine (R04231, EC 6.3.2.5). Catalysed by phosphopantothenoylcysteine decarboxylase / phosphopantothenate---cysteine ligase: SGRA_2545.
3) (R)-4'-Phosphopantothenoyl-L-cysteine <=> Pantetheine 4'-phosphate. (R)-4'-Phosphopantothenoyl-L-cysteine <=> Pantetheine 4'-phosphate + CO2 (R03269, EC 4.1.1.36). Catalysed by phosphopantothenoylcysteine decarboxylase / phosphopantothenate---cysteine ligase: SGRA_2545.
4) Pantetheine 4'-phosphate <=> Dephospho-CoA. ATP + Pantetheine 4'-phosphate <=> Diphosphate + Dephospho-CoA (R03035, EC 2.7.7.3). Catalysed by pantetheine-phosphate adenylyltransferase: coaD (SGRA_4048).
5) Dephospho-CoA <=> CoA. ATP + Dephospho-CoA <=> ADP + CoA (R00130, EC 2.7.1.24). Catalysed by dephospho-CoA kinase: coaE (SGRA_2013).

[Biotin biosynthesis, pimeloyl-ACP/CoA => biotin (module M00123, complete in this genome)]
1) Pimeloyl-[acyl-carrier protein] <=> 8-Amino-7-oxononanoate. Pimeloyl-[acyl-carrier protein] + L-Alanine <=> 8-Amino-7-oxononanoate + Acyl-carrier protein + CO2 (R10124, EC 2.3.1.47). Catalysed by 8-amino-7-oxononanoate synthase: bioF (SGRA_1160).
2) New starting compound: Pimeloyl-CoA <=> 8-Amino-7-oxononanoate. Pimeloyl-CoA + L-Alanine <=> 8-Amino-7-oxononanoate + CoA + CO2 (R03210, EC 2.3.1.47). Catalysed by 8-amino-7-oxononanoate synthase: bioF.
3) 8-Amino-7-oxononanoate <=> 7,8-Diaminononanoate. S-Adenosyl-L-methionine + 8-Amino-7-oxononanoate <=> S-Adenosyl-4-methylthio-2-oxobutanoate + 7,8-Diaminononanoate (R03231, EC 2.6.1.62). Catalysed by adenosylmethionine---8-amino-7-oxononanoate aminotransferase: bioA (SGRA_3899).
4) 7,8-Diaminononanoate <=> Dethiobiotin. ATP + 7,8-Diaminononanoate + CO2 <=> ADP + Orthophosphate + Dethiobiotin (R03182, EC 6.3.3.3). Catalysed by dethiobiotin synthetase: bioD (SGRA_1647).
5) Dethiobiotin <=> Biotin. Dethiobiotin + Sulfur donor + 2 S-Adenosyl-L-methionine + 2 e- + 2 H+ <=> Biotin + 2 L-Methionine + 2 5'-Deoxyadenosine (R01078, EC 2.8.1.6). Catalysed by biotin synthase: bioB (SGRA_3731).

[Methionine degradation (module M00035, complete in this genome)]
1) L-Methionine <=> S-Adenosyl-L-methionine. Orthophosphate + Diphosphate + S-Adenosyl-L-methionine <=> ATP + L-Methionine + H2O (R00177, EC 2.5.1.6). Catalysed by S-adenosylmethionine synthetase: metK (SGRA_1147).
2) S-Adenosyl-L-methionine <=> S-Adenosyl-L-homocysteine. S-Adenosyl-L-methionine + DNA cytosine <=> S-Adenosyl-L-homocysteine + 5-Methylcytosine in DNA (R04858, EC 2.1.1.37). Catalysed by DNA (cytosine-5)-methyltransferase 1: dcm (SGRA_2428).
3) S-Adenosyl-L-homocysteine <=> L-Homocysteine. S-Adenosyl-L-homocysteine + H2O <=> Adenosine + L-Homocysteine (R00192, EC 3.13.2.1). Catalysed by adenosylhomocysteinase: ahcY (SGRA_0745).
4) L-Serine + L-Homocysteine <=> L-Cystathionine. L-Serine + L-Homocysteine <=> L-Cystathionine + H2O (R01290, EC 4.2.1.22). Catalysed by cystathionine beta-synthase: SGRA_2550.

[Adenine ribonucleotide biosynthesis, IMP => ADP,ATP (module M00049, complete in this genome)]
1) IMP <=> N6-(1,2-Dicarboxyethyl)-AMP. GTP + IMP + L-Aspartate <=> GDP + Orthophosphate + N6-(1,2-Dicarboxyethyl)-AMP (R01135, EC 6.3.4.4). Catalysed by adenylosuccinate synthase: purA (SGRA_0697).
2) N6-(1,2-Dicarboxyethyl)-AMP <=> AMP. N6-(1,2-Dicarboxyethyl)-AMP <=> Fumarate + AMP (R01083, EC 4.3.2.2). Catalysed by adenylosuccinate lyase: purB.
3) AMP <=> ADP. ATP + AMP <=> 2 ADP (R00127, EC 2.7.4.3). Catalysed by adenylate kinase: adk (SGRA_0637).
4) ADP <=> ATP. ATP + NDP <=> ADP + Nucleoside triphosphate (R00331, EC 2.7.4.6). Catalysed by nucleoside-diphosphate kinase: ndk.

[CMP-KDO biosynthesis, ribulose-5P => CMP-KDO (module M00063, complete in this genome)]
1) D-Ribulose 5-phosphate <=> D-Arabinose 5-phosphate. D-Arabinose 5-phosphate <=> D-Ribulose 5-phosphate (R01530, EC 5.3.1.13). Catalysed by arabinose-5-phosphate isomerase: SGRA_2276.
2) D-Arabinose 5-phosphate <=> 3-Deoxy-D-manno-octulosonate 8-phosphate. 3-Deoxy-D-manno-octulosonate 8-phosphate + Orthophosphate <=> Phosphoenolpyruvate + D-Arabinose 5-phosphate + H2O (R03254, EC 2.5.1.55). Catalysed by 2-dehydro-3-deoxyphosphooctonate aldolase (KDO 8-P synthase): kdsA (SGRA_2300).
3) 3-Deoxy-D-manno-octulosonate 8-phosphate <=> 3-Deoxy-D-manno-octulosonate. 3-Deoxy-D-manno-octulosonate 8-phosphate + H2O <=> 3-Deoxy-D-manno-octulosonate + Orthophosphate (R03350, EC 3.1.3.45). Catalysed by 3-deoxy-D-manno-octulosonate 8-phosphate phosphatase (KDO 8-P phosphatase): kdsC (SGRA_0253).
4) 3-Deoxy-D-manno-octulosonate <=> CMP-3-deoxy-D-manno-octulosonate. CTP + 3-Deoxy-D-manno-octulosonate <=> Diphosphate + CMP-3-deoxy-D-manno-octulosonate (R03351, EC 2.7.7.38). Catalysed by 3-deoxy-manno-octulosonate cytidylyltransferase (CMP-KDO synthetase): kdsB (SGRA_3784).

[Histidine degradation, histidine => N-formiminoglutamate => glutamate (module M00045, complete in this genome)]
1) L-Histidine <=> Urocanate. L-Histidine <=> Urocanate + Ammonia (R01168, EC 4.3.1.3). Catalysed by histidine ammonia-lyase: hutH (SGRA_1396).
2) Urocanate <=> 4-Imidazolone-5-propanoate. 4-Imidazolone-5-propanoate <=> Urocanate + H2O (R02914, EC 4.2.1.49). Catalysed by urocanate hydratase: hutU (SGRA_1684).
3) 4-Imidazolone-5-propanoate <=> N-Formimino-L-glutamate. 4-Imidazolone-5-propanoate + H2O <=> N-Formimino-L-glutamate (R02288, EC 3.5.2.7). Catalysed by imidazolonepropionase: hutI (SGRA_2388).
4) N-Formimino-L-glutamate <=> N-Formyl-L-glutamate. Reaction R02286. No gene is listed for this step.
5) N-Formyl-L-glutamate <=> L-Glutamate. Reaction R00525. No gene is listed for this step.
- Alternative to steps 4-5: N-Formimino-L-glutamate <=> L-Glutamate. 5-Formiminotetrahydrofolate + L-Glutamate <=> Tetrahydrofolate + N-Formimino-L-glutamate (R02287, EC 2.1.2.5). Catalysed by glutamate formiminotransferase / formiminotetrahydrofolate cyclodeaminase: SGRA_0031.

[Glycine cleavage system (module M00621, complete in this genome)]
1) Glycine + Lipoylprotein <=> [Protein]-S8-aminomethyldihydrolipoyllysine + CO2 (R03425, EC 1.4.4.2). Catalysed by glycine cleavage system P protein (glycine dehydrogenase): gcvP (SGRA_3183).
2) [Protein]-S8-aminomethyldihydrolipoyllysine + Tetrahydrofolate <=> Dihydrolipoylprotein + 5,10-Methylenetetrahydrofolate + Ammonia (R04125, EC 2.1.2.10). Catalysed by glycine cleavage system T protein (aminomethyltransferase): gcvT (SGRA_0278).
3) Dihydrolipoylprotein <=> Lipoylprotein. Dihydrolipoylprotein + NAD+ <=> Lipoylprotein + NADH + H+ (R03815, EC 1.8.1.4). Catalysed by dihydrolipoyl dehydrogenase: lpd.
4) From the substrate of step 2: Glycine + Tetrahydrofolate <=> Ammonia + 5,10-Methylenetetrahydrofolate. Glycine + Tetrahydrofolate + NAD+ <=> 5,10-Methylenetetrahydrofolate + Ammonia + CO2 + NADH + H+ (R01221, EC 1.4.1.27). Catalysed by glycine cleavage system P protein (glycine dehydrogenase): gcvP; dihydrolipoyl dehydrogenase: lpd; glycine cleavage system T protein (aminomethyltransferase): gcvT; glycine cleavage system H protein: gcvH (SGRA_2957).

[Fatty acid biosynthesis, initiation (module M00082, complete in this genome)]
1) Acetyl-CoA <=> Malonyl-CoA. ATP + Acetyl-CoA + HCO3- <=> ADP + Orthophosphate + Malonyl-CoA (R00742, EC 6.4.1.2). Catalysed by acetyl-CoA carboxylase, biotin carboxylase subunit: accC (SGRA_2635); acetyl-CoA carboxylase carboxyl transferase subunit alpha: accA (SGRA_3364); acetyl-CoA carboxylase carboxyl transferase subunit beta: accD (SGRA_0648); acetyl-CoA carboxylase biotin carboxyl carrier protein: accB (SGRA_2634).
2) Malonyl-CoA <=> Malonyl-[acyl-carrier protein]. Malonyl-CoA + Acyl-carrier protein <=> CoA + Malonyl-[acyl-carrier protein] (R01626, EC 2.3.1.39). Catalysed by [acyl-carrier-protein] S-malonyltransferase: fabD (SGRA_0351).
3) From the substrate of step 1: Acetyl-CoA <=> Acetyl-[acyl-carrier protein]. Reaction R01624. No gene is listed for this step.
4) Acetyl-[acyl-carrier protein] + Malonyl-[acyl-carrier protein] <=> Acetoacetyl-[acp]. Reaction R04355 (SGRA_1401, fabF), as in step 1 of module M00083.
- Alternative to steps 3-4: Acetyl-CoA + Malonyl-[acyl-carrier protein] <=> Acetoacetyl-[acp]. Acetyl-CoA + Malonyl-[acyl-carrier protein] <=> Acetoacetyl-[acp] + CoA + CO2 (R10707, EC 2.3.1.180). Catalysed by 3-oxoacyl-[acyl-carrier-protein] synthase III: fabH (SGRA_2749), fabH (SGRA_2964).

[dTDP-L-Rha biosynthesis, Glc-1P => dTDP-L-Rha (module M00793, complete in this genome)]
1) D-Glucose 1-phosphate <=> dTDP-glucose. dTTP + D-Glucose 1-phosphate <=> Diphosphate + dTDP-glucose (R02328, EC 2.7.7.24). Catalysed by glucose-1-phosphate thymidylyltransferase: rfbA (SGRA_2464), rfbA (SGRA_3084), SGRA_3842.
2) dTDP-glucose <=> dTDP-4-oxo-6-deoxy-D-glucose. dTDP-glucose <=> dTDP-4-oxo-6-deoxy-D-glucose + H2O (R06513, EC 4.2.1.46). Catalysed by dTDP-glucose 4,6-dehydratase: rfbB (SGRA_1725), rfbB (SGRA_1726).
3) dTDP-4-oxo-6-deoxy-D-glucose <=> dTDP-4-dehydro-beta-L-rhamnose (R06514, EC 5.1.3.13). Catalysed by dTDP-4-dehydrorhamnose 3,5-epimerase: rfbC (SGRA_0903).
4) dTDP-4-dehydro-beta-L-rhamnose <=> dTDP-L-rhamnose. dTDP-L-rhamnose + NADP+ <=> dTDP-4-dehydro-beta-L-rhamnose + NADPH + H+ (R02777, EC 1.1.1.133). Catalysed by dTDP-4-dehydrorhamnose reductase: rfbD (SGRA_0902), rfbD (SGRA_3057).

[Lipoic acid biosynthesis, plants and bacteria, octanoyl-ACP => dihydrolipoyl-E2/H (module M00881, complete in this genome)]
1) Octanoyl-[acp] <=> [Lipoyl-carrier protein E2]-N6-octanoyl-L-lysine. Octanoyl-[acp] + Lipoyl-carrier protein E2 <=> [Lipoyl-carrier protein E2]-N6-octanoyl-L-lysine + Acyl-carrier protein (R12427, EC 2.3.1.181). Catalysed by lipoyl(octanoyl) transferase: lipB (SGRA_3387).
2) [Lipoyl-carrier protein E2]-N6-octanoyl-L-lysine <=> Enzyme N6-(dihydrolipoyl)lysine. [Lipoyl-carrier protein E2]-N6-octanoyl-L-lysine + [Fe-S] cluster scaffold protein carrying a [4Fe-4S]2+ cluster + 2 S-Adenosyl-L-methionine + 2 Reduced [2Fe-2S] ferredoxin + 8 H+ <=> Enzyme N6-(dihydrolipoyl)lysine + [Fe-S] cluster scaffold protein + 2 Hydrogen sulfide + 4 Fe2+ + 2 L-Methionine + 2 5'-Deoxyadenosine + 2 Oxidized [2Fe-2S] ferredoxin (R12423, EC 2.8.1.8). Catalysed by lipoyl synthase: lipA (SGRA_2985).
3) From the substrate of step 1: Octanoyl-[acp] <=> [Glycine cleavage system H]-N6-octanoyl-L-lysine. Octanoyl-[acp] + Glycine cleavage system H <=> [Glycine cleavage system H]-N6-octanoyl-L-lysine + Acyl-carrier protein (R12428, EC 2.3.1.181). Catalysed by lipoyl(octanoyl) transferase: lipB.
4) [Glycine cleavage system H]-N6-octanoyl-L-lysine <=> Dihydrolipoylprotein. [Glycine cleavage system H]-N6-octanoyl-L-lysine + [Fe-S] cluster scaffold protein carrying a [4Fe-4S]2+ cluster + 2 S-Adenosyl-L-methionine + 2 Reduced [2Fe-2S] ferredoxin + 8 H+ <=> Dihydrolipoylprotein + [Fe-S] cluster scaffold protein + 2 Hydrogen sulfide + 4 Fe2+ + 2 L-Methionine + 2 5'-Deoxyadenosine + 2 Oxidized [2Fe-2S] ferredoxin (R12424, EC 2.8.1.8). Catalysed by lipoyl synthase: lipA.

[Proline metabolism (module M00972, complete in this genome)]
1) L-Ornithine <=> L-Glutamate 5-semialdehyde. L-Ornithine + 2-Oxoglutarate <=> L-Glutamate 5-semialdehyde + L-Glutamate (R00667, EC 2.6.1.13). Catalysed by ornithine--oxo-acid transaminase: rocD (SGRA_4029).
2) L-Glutamate 5-semialdehyde <=> (S)-1-Pyrroline-5-carboxylate. L-Glutamate 5-semialdehyde <=> (S)-1-Pyrroline-5-carboxylate + H2O (R03314). Non-enzymatic.
3) (S)-1-Pyrroline-5-carboxylate <=> L-Proline. L-Proline + NAD+ <=> (S)-1-Pyrroline-5-carboxylate + NADH + H+ (R01248, EC 1.5.1.2). Catalysed by pyrroline-5-carboxylate reductase: proC (SGRA_0020). Alternatively: L-Proline + NADP+ <=> (S)-1-Pyrroline-5-carboxylate + NADPH + H+ (R01251, EC 1.5.1.2). Catalysed by pyrroline-5-carboxylate reductase: proC.
4) L-Proline <=> (S)-1-Pyrroline-5-carboxylate. L-Proline + Quinone <=> (S)-1-Pyrroline-5-carboxylate + Hydroquinone (R01253, EC 1.5.5.2). Catalysed by proline dehydrogenase: SGRA_1937.

[UDP-GalNAcA biosynthesis, UDP-GlcNAc => UDP-GalNAcA (module M01036, complete in this genome)]
1) UDP-N-acetyl-alpha-D-glucosamine <=> UDP-N-acetyl-2-amino-2-deoxy-D-glucuronate. UDP-N-acetyl-alpha-D-glucosamine + 2 NAD+ + H2O <=> UDP-N-acetyl-2-amino-2-deoxy-D-glucuronate + 2 NADH + 2 H+ (R00421, EC 1.1.1.136). Catalysed by UDP-N-acetyl-D-glucosamine/UDP-N-acetyl-D-galactosamine dehydrogenase: wbpO (SGRA_3991).
2) UDP-N-acetyl-2-amino-2-deoxy-D-glucuronate <=> UDP-N-acetyl-D-galactosaminuronic acid (R08706, EC 5.1.3.45). Catalysed by UDP-N-acetylglucosamine/UDP-N-acetyl-alpha-D-glucosaminouronate 4-epimerase: galE (SGRA_1906).
3) From the substrate of step 1: UDP-N-acetyl-alpha-D-glucosamine <=> UDP-N-acetyl-D-galactosamine (R00418, EC 5.1.3.7). Catalysed by UDP-N-acetylglucosamine/UDP-N-acetyl-alpha-D-glucosaminouronate 4-epimerase: galE.
4) UDP-N-acetyl-D-galactosamine <=> UDP-N-acetyl-D-galactosaminuronic acid. UDP-N-acetyl-D-galactosamine + 2 NAD+ + H2O <=> UDP-N-acetyl-D-galactosaminuronic acid + 2 NADH + 2 H+ (R06894, EC 1.1.1.-). Catalysed by UDP-N-acetyl-D-glucosamine/UDP-N-acetyl-D-galactosamine dehydrogenase: wbpO.

[C10-C20 isoprenoid biosynthesis, bacteria (module M00364, complete in this genome)]
1) Dimethylallyl diphosphate + Isopentenyl diphosphate <=> Geranyl diphosphate. Dimethylallyl diphosphate + Isopentenyl diphosphate <=> Diphosphate + Geranyl diphosphate (R01658, EC 2.5.1.1). Catalysed by geranylgeranyl diphosphate synthase, type II: SGRA_2083.
2) Geranyl diphosphate + Isopentenyl diphosphate <=> trans,trans-Farnesyl diphosphate. Geranyl diphosphate + Isopentenyl diphosphate <=> Diphosphate + trans,trans-Farnesyl diphosphate (R02003, EC 2.5.1.10). Catalysed by geranylgeranyl diphosphate synthase, type II: SGRA_2083.
3) trans,trans-Farnesyl diphosphate + Isopentenyl diphosphate <=> Geranylgeranyl diphosphate. trans,trans-Farnesyl diphosphate + Isopentenyl diphosphate <=> Diphosphate + Geranylgeranyl diphosphate (R02061, EC 2.5.1.29). Catalysed by geranylgeranyl diphosphate synthase, type II: SGRA_2083.

[Phosphatidylethanolamine (PE) biosynthesis, PA => PS => PE (module M00093, complete in this genome)]
1) Phosphatidate <=> CDP-diacylglycerol. CTP + Phosphatidate <=> Diphosphate + CDP-diacylglycerol (R01799, EC 2.7.7.41). Catalysed by phosphatidate cytidylyltransferase: cdsA (SGRA_2025).
2) CDP-diacylglycerol <=> Phosphatidylserine. CDP-diacylglycerol + L-Serine <=> CMP + Phosphatidylserine (R01800, EC 2.7.8.8). Catalysed by CDP-diacylglycerol---serine O-phosphatidyltransferase: pssA (SGRA_2326).
3) Phosphatidylserine <=> Phosphatidylethanolamine. Phosphatidylserine <=> Phosphatidylethanolamine + CO2 (R02055, EC 4.1.1.65). Catalysed by phosphatidylserine decarboxylase: psd (SGRA_3181).

[GDP-Man biosynthesis, Fru-6P => GDP-Man (module M01000, complete in this genome)]
1) D-Fructose 6-phosphate <=> D-Mannose 6-phosphate. D-Mannose 6-phosphate <=> D-Fructose 6-phosphate (R00772, EC 5.3.1.8). Catalysed by glucose/mannose-6-phosphate isomerase: manA (SGRA_3386).
2) D-Mannose 6-phosphate <=> D-Mannose 1-phosphate (R01818, EC 5.4.2.8). Catalysed by phosphomannomutase: manB (SGRA_3205).
3) D-Mannose 1-phosphate <=> GDP-mannose. GTP + D-Mannose 1-phosphate <=> Diphosphate + GDP-mannose (R00885, EC 2.7.7.13). Catalysed by mannose-1-phosphate guanylyltransferase: manC (SGRA_1867).

[GDP-L-Fuc biosynthesis, GDP-Man => GDP-L-Fuc (module M01016, complete in this genome)]
1) GDP-mannose <=> GDP-4-dehydro-6-deoxy-D-mannose. GDP-mannose <=> GDP-4-dehydro-6-deoxy-D-mannose + H2O (R00888, EC 4.2.1.47). Catalysed by GDPmannose 4,6-dehydratase: gmd (SGRA_3600).
2) GDP-4-dehydro-6-deoxy-D-mannose <=> GDP-L-fucose. GDP-L-fucose + NADP+ <=> GDP-4-dehydro-6-deoxy-D-mannose + NADPH + H+ (R05692, EC 1.1.1.271). Catalysed by GDP-L-fucose synthase: fcl (SGRA_3599).

[beta-Oxidation (module M00087, partly present)]
1) Palmitoyl-CoA <=> trans-Hexadec-2-enoyl-CoA. Reaction R01279. No gene is listed for this step.
2) trans-Hexadec-2-enoyl-CoA <=> (S)-3-Hydroxyhexadecanoyl-CoA. (S)-3-Hydroxyhexadecanoyl-CoA <=> trans-Hexadec-2-enoyl-CoA + H2O (R04738, EC 4.2.1.17). Catalysed by 3-hydroxyacyl-CoA dehydrogenase / enoyl-CoA hydratase / 3-hydroxybutyryl-CoA epimerase: fadJ (SGRA_2517).
3) (S)-3-Hydroxyhexadecanoyl-CoA <=> 3-Oxopalmitoyl-CoA. (S)-3-Hydroxyhexadecanoyl-CoA + NAD+ <=> 3-Oxopalmitoyl-CoA + NADH + H+ (R04737, EC 1.1.1.35). Catalysed by 3-hydroxyacyl-CoA dehydrogenase / enoyl-CoA hydratase / 3-hydroxybutyryl-CoA epimerase: fadJ; 3-hydroxyacyl-CoA dehydrogenase: fadN (SGRA_2481).
4) 3-Oxopalmitoyl-CoA <=> Tetradecanoyl-CoA + Acetyl-CoA. Tetradecanoyl-CoA + Acetyl-CoA <=> CoA + 3-Oxopalmitoyl-CoA (R03991, EC 2.3.1.16). Catalysed by acetyl-CoA acyltransferase: fadA (SGRA_2482).
5) Tetradecanoyl-CoA <=> trans-Tetradec-2-enoyl-CoA. Reaction R03990. No gene is listed for this step.
6) trans-Tetradec-2-enoyl-CoA <=> (S)-3-Hydroxytetradecanoyl-CoA. (S)-3-Hydroxytetradecanoyl-CoA <=> trans-Tetradec-2-enoyl-CoA + H2O (R04740, EC 4.2.1.17). Catalysed by 3-hydroxyacyl-CoA dehydrogenase / enoyl-CoA hydratase / 3-hydroxybutyryl-CoA epimerase: fadJ.
7) (S)-3-Hydroxytetradecanoyl-CoA <=> 3-Oxotetradecanoyl-CoA. (S)-3-Hydroxytetradecanoyl-CoA + NAD+ <=> 3-Oxotetradecanoyl-CoA + NADH (R04739, EC 1.1.1.35). Catalysed by 3-hydroxyacyl-CoA dehydrogenase / enoyl-CoA hydratase / 3-hydroxybutyryl-CoA epimerase: fadJ; 3-hydroxyacyl-CoA dehydrogenase: fadN.
8) 3-Oxotetradecanoyl-CoA <=> Lauroyl-CoA + Acetyl-CoA. Lauroyl-CoA + Acetyl-CoA <=> CoA + 3-Oxotetradecanoyl-CoA (R03858, EC 2.3.1.16). Catalysed by acetyl-CoA acyltransferase: fadA.
9) Lauroyl-CoA <=> 2-trans-Dodecenoyl-CoA. Reaction R03857. No gene is listed for this step.
10) 2-trans-Dodecenoyl-CoA <=> (S)-3-Hydroxydodecanoyl-CoA. (S)-3-Hydroxydodecanoyl-CoA <=> 2-trans-Dodecenoyl-CoA + H2O (R04170, EC 4.2.1.17). Catalysed by 3-hydroxyacyl-CoA dehydrogenase / enoyl-CoA hydratase / 3-hydroxybutyryl-CoA epimerase: fadJ.
11) (S)-3-Hydroxydodecanoyl-CoA <=> 3-Oxododecanoyl-CoA. (S)-3-Hydroxydodecanoyl-CoA + NAD+ <=> 3-Oxododecanoyl-CoA + NADH + H+ (R04741, EC 1.1.1.35). Catalysed by 3-hydroxyacyl-CoA dehydrogenase / enoyl-CoA hydratase / 3-hydroxybutyryl-CoA epimerase: fadJ; 3-hydroxyacyl-CoA dehydrogenase: fadN.
12) 3-Oxododecanoyl-CoA <=> Decanoyl-CoA + Acetyl-CoA. Decanoyl-CoA + Acetyl-CoA <=> CoA + 3-Oxododecanoyl-CoA (R04742, EC 2.3.1.16). Catalysed by acetyl-CoA acyltransferase: fadA.
13) Decanoyl-CoA <=> trans-Dec-2-enoyl-CoA. Reaction R04754. No gene is listed for this step.
14) trans-Dec-2-enoyl-CoA <=> (S)-Hydroxydecanoyl-CoA. (S)-Hydroxydecanoyl-CoA <=> trans-Dec-2-enoyl-CoA + H2O (R04744, EC 4.2.1.17). Catalysed by 3-hydroxyacyl-CoA dehydrogenase / enoyl-CoA hydratase / 3-hydroxybutyryl-CoA epimerase: fadJ.
15) (S)-Hydroxydecanoyl-CoA <=> 3-Oxodecanoyl-CoA. (S)-Hydroxydecanoyl-CoA + NAD+ <=> 3-Oxodecanoyl-CoA + NADH + H+ (R04743, EC 1.1.1.35). Catalysed by 3-hydroxyacyl-CoA dehydrogenase: fadN.
16) 3-Oxodecanoyl-CoA <=> Octanoyl-CoA + Acetyl-CoA. Octanoyl-CoA + Acetyl-CoA <=> CoA + 3-Oxodecanoyl-CoA (R03778, EC 2.3.1.16). Catalysed by acetyl-CoA acyltransferase: fadA.
17) Octanoyl-CoA <=> trans-Oct-2-enoyl-CoA. Reaction R03777. No gene is listed for this step.
18) trans-Oct-2-enoyl-CoA <=> (S)-3-Hydroxyoctanoyl-CoA. (S)-3-Hydroxyoctanoyl-CoA <=> trans-Oct-2-enoyl-CoA + H2O (R04746, EC 4.2.1.17). Catalysed by 3-hydroxyacyl-CoA dehydrogenase / enoyl-CoA hydratase / 3-hydroxybutyryl-CoA epimerase: fadJ.
19) (S)-3-Hydroxyoctanoyl-CoA <=> 3-Oxooctanoyl-CoA. (S)-3-Hydroxyoctanoyl-CoA + NAD+ <=> 3-Oxooctanoyl-CoA + NADH + H+ (R04745, EC 1.1.1.35). Catalysed by 3-hydroxyacyl-CoA dehydrogenase / enoyl-CoA hydratase / 3-hydroxybutyryl-CoA epimerase: fadJ; 3-hydroxyacyl-CoA dehydrogenase: fadN.
20) 3-Oxooctanoyl-CoA <=> Hexanoyl-CoA + Acetyl-CoA. Hexanoyl-CoA + Acetyl-CoA <=> CoA + 3-Oxooctanoyl-CoA (R04747, EC 2.3.1.16). Catalysed by acetyl-CoA acyltransferase: fadA.
21) Hexanoyl-CoA <=> trans-Hex-2-enoyl-CoA. Reaction R04751. No gene is listed for this step.
22) trans-Hex-2-enoyl-CoA <=> (S)-Hydroxyhexanoyl-CoA. (S)-Hydroxyhexanoyl-CoA <=> trans-Hex-2-enoyl-CoA + H2O (R04749, EC 4.2.1.17). Catalysed by 3-hydroxyacyl-CoA dehydrogenase / enoyl-CoA hydratase / 3-hydroxybutyryl-CoA epimerase: fadJ.
23) (S)-Hydroxyhexanoyl-CoA <=> 3-Oxohexanoyl-CoA. (S)-Hydroxyhexanoyl-CoA + NAD+ <=> 3-Oxohexanoyl-CoA + NADH + H+ (R04748, EC 1.1.1.35). Catalysed by 3-hydroxyacyl-CoA dehydrogenase / enoyl-CoA hydratase / 3-hydroxybutyryl-CoA epimerase: fadJ; 3-hydroxyacyl-CoA dehydrogenase: fadN.
24) 3-Oxohexanoyl-CoA <=> Butanoyl-CoA + Acetyl-CoA. Acetyl-CoA + Butanoyl-CoA <=> CoA + 3-Oxohexanoyl-CoA (R01177, EC 2.3.1.16, 2.3.1.9). Catalysed by acetyl-CoA C-acetyltransferase: atoB (SGRA_0116), atoB (SGRA_0779); acetyl-CoA acyltransferase: fadA.
25) Butanoyl-CoA <=> Crotonoyl-CoA. Reaction R01175. No gene is listed for this step.
26) Crotonoyl-CoA <=> (S)-3-Hydroxybutanoyl-CoA. (S)-3-Hydroxybutanoyl-CoA <=> Crotonoyl-CoA + H2O (R03026, EC 4.2.1.150, 4.2.1.17). Catalysed by short-chain-enoyl-CoA hydratase: crt (SGRA_1167); 3-hydroxyacyl-CoA dehydrogenase / enoyl-CoA hydratase / 3-hydroxybutyryl-CoA epimerase: fadJ.
27) (S)-3-Hydroxybutanoyl-CoA <=> Acetoacetyl-CoA. (S)-3-Hydroxybutanoyl-CoA + NAD+ <=> Acetoacetyl-CoA + NADH + H+ (R01975, EC 1.1.1.35). Catalysed by 3-hydroxyacyl-CoA dehydrogenase / enoyl-CoA hydratase / 3-hydroxybutyryl-CoA epimerase: fadJ; 3-hydroxyacyl-CoA dehydrogenase: fadN.
28) Acetoacetyl-CoA <=> Acetyl-CoA. 2 Acetyl-CoA <=> CoA + Acetoacetyl-CoA (R00238, EC 2.3.1.16, 2.3.1.9). Catalysed by acetyl-CoA C-acetyltransferase: atoB; acetyl-CoA acyltransferase: fadA.

[KDO2-lipid A biosynthesis, Raetz pathway, LpxL-LpxM type (module M00060, partly present)]
1) UDP-N-acetyl-alpha-D-glucosamine <=> UDP-3-O-(3-hydroxytetradecanoyl)-N-acetylglucosamine. (3R)-3-Hydroxytetradecanoyl-[acyl-carrier protein] + UDP-N-acetyl-alpha-D-glucosamine <=> Acyl-carrier protein + UDP-3-O-(3-hydroxytetradecanoyl)-N-acetylglucosamine (R04567, EC 2.3.1.129). Catalysed by UDP-N-acetylglucosamine acyltransferase: lpxA (SGRA_1639).
2) UDP-3-O-(3-hydroxytetradecanoyl)-N-acetylglucosamine <=> UDP-3-O-(3-hydroxytetradecanoyl)-D-glucosamine. UDP-3-O-(3-hydroxytetradecanoyl)-N-acetylglucosamine + H2O <=> UDP-3-O-(3-hydroxytetradecanoyl)-D-glucosamine + Acetate (R04587, EC 3.5.1.108). Catalysed by UDP-3-O-[3-hydroxymyristoyl] N-acetylglucosamine deacetylase / 3-hydroxyacyl-[acyl-carrier-protein] dehydratase: lpxC.
3) UDP-3-O-(3-hydroxytetradecanoyl)-D-glucosamine <=> UDP-2,3-bis(3-hydroxytetradecanoyl)glucosamine. UDP-3-O-(3-hydroxytetradecanoyl)-D-glucosamine + (3R)-3-Hydroxytetradecanoyl-[acyl-carrier protein] <=> UDP-2,3-bis(3-hydroxytetradecanoyl)glucosamine + Acyl-carrier protein (R04550, EC 2.3.1.191). Catalysed by UDP-3-O-[3-hydroxymyristoyl] glucosamine N-acyltransferase: lpxD (SGRA_1914), lpxD (SGRA_4099).
4) UDP-2,3-bis(3-hydroxytetradecanoyl)glucosamine <=> Lipid X. UDP-2,3-bis(3-hydroxytetradecanoyl)glucosamine + H2O <=> UMP + Lipid X (R04549, EC 3.6.1.54). Catalysed by UDP-2,3-diacylglucosamine hydrolase: lpxH (SGRA_0804).
5) UDP-2,3-bis(3-hydroxytetradecanoyl)glucosamine + Lipid X <=> Lipid A disaccharide. UDP-2,3-bis(3-hydroxytetradecanoyl)glucosamine + Lipid X <=> UDP + Lipid A disaccharide (R04606, EC 2.4.1.182). Catalysed by lipid-A-disaccharide synthase: lpxB (SGRA_0704).
6) Lipid A disaccharide <=> 2,3,2'3'-Tetrakis(3-hydroxytetradecanoyl)-D-glucosaminyl-1,6-beta-D-glucosamine 1,4'-bisphosphate. ATP + Lipid A disaccharide <=> ADP + 2,3,2'3'-Tetrakis(3-hydroxytetradecanoyl)-D-glucosaminyl-1,6-beta-D-glucosamine 1,4'-bisphosphate (R04657, EC 2.7.1.130). Catalysed by tetraacyldisaccharide 4'-kinase: lpxK (SGRA_0538).
7) 2,3,2'3'-Tetrakis(3-hydroxytetradecanoyl)-D-glucosaminyl-1,6-beta-D-glucosamine 1,4'-bisphosphate <=> 3-Deoxy-D-manno-octulosonyl-lipid IV(A). 2,3,2'3'-Tetrakis(3-hydroxytetradecanoyl)-D-glucosaminyl-1,6-beta-D-glucosamine 1,4'-bisphosphate + CMP-3-deoxy-D-manno-octulosonate <=> 3-Deoxy-D-manno-octulosonyl-lipid IV(A) + CMP (R04658, EC 2.4.99.12). Catalysed by 3-deoxy-D-manno-octulosonic-acid transferase: kdtA (SGRA_4003).
8) 3-Deoxy-D-manno-octulosonyl-lipid IV(A) <=> KDO2-lipid IVA. 3-Deoxy-D-manno-octulosonyl-lipid IV(A) + CMP-3-deoxy-D-manno-octulosonate <=> KDO2-lipid IVA + CMP (R05074, EC 2.4.99.13). Catalysed by 3-deoxy-D-manno-octulosonic-acid transferase: kdtA.
9) KDO2-lipid IVA <=> Lauroyl-KDO2-lipid IV(A). Dodecanoyl-[acyl-carrier protein] + KDO2-lipid IVA <=> Lauroyl-KDO2-lipid IV(A) + Acyl-carrier protein (R05146, EC 2.3.1.241). Catalysed by Kdo2-lipid IVA lauroyltransferase/acyltransferase: htrB (SGRA_3103).
10) Lauroyl-KDO2-lipid IV(A) <=> KDO2-lipid A. Reaction R05075. No gene is listed for this step.

[Glycolysis (Embden-Meyerhof pathway), glucose => pyruvate (module M00001, partly present)]
1) alpha-D-Glucose <=> alpha-D-Glucose 6-phosphate. Reaction R01786 or R02189 or R09085. No gene is listed for this step.
2) alpha-D-Glucose 6-phosphate <=> D-Fructose 6-phosphate (R13199, EC 5.3.1.9). Catalysed by glucose/mannose-6-phosphate isomerase: manA.
3) D-Fructose 6-phosphate <=> D-Fructose 1,6-bisphosphate. ATP + D-Fructose 6-phosphate <=> ADP + D-Fructose 1,6-bisphosphate (R00756, EC 2.7.1.11). Catalysed by 6-phosphofructokinase 1: pfk (SGRA_1976).
4) D-Fructose 1,6-bisphosphate <=> Glycerone phosphate + D-Glyceraldehyde 3-phosphate. Reaction R01068 (fbaB), as in step 7 of module M00003.
5) Glycerone phosphate <=> D-Glyceraldehyde 3-phosphate. Reaction R01015 (tpiA), as in step 6 of module M00003.
6) D-Glyceraldehyde 3-phosphate <=> 3-Phospho-D-glyceroyl phosphate. Reaction R01061 (gapA), as in step 5 of module M00003.
7) 3-Phospho-D-glyceroyl phosphate <=> 3-Phospho-D-glycerate. Reaction R01512 (pgk), as in step 4 of module M00003.
8) 3-Phospho-D-glycerate <=> 2-Phospho-D-glycerate. Reaction R01518 (SGRA_1247, gpm), as in step 3 of module M00003.
9) 2-Phospho-D-glycerate <=> Phosphoenolpyruvate. Reaction R00658 (eno), as in step 2 of module M00003.
10) Phosphoenolpyruvate <=> Pyruvate. ATP + Pyruvate <=> ADP + Phosphoenolpyruvate (R00200, EC 2.7.1.40). Catalysed by pyruvate kinase: pyk (SGRA_2525).

[Riboflavin biosynthesis, plants and bacteria, GTP => riboflavin/FMN/FAD (module M00125, partly present)]
1) GTP <=> 2,5-Diamino-6-(5-phospho-D-ribosylamino)pyrimidin-4(3H)-one. GTP + 4 H2O <=> Formate + 2,5-Diamino-6-(5-phospho-D-ribosylamino)pyrimidin-4(3H)-one + 2 Orthophosphate (R00425, EC 3.5.4.25). Catalysed by 3,4-dihydroxy 2-butanone 4-phosphate synthase / GTP cyclohydrolase II: SGRA_0862.
2) 2,5-Diamino-6-(5-phospho-D-ribosylamino)pyrimidin-4(3H)-one <=> 5-Amino-6-(5'-phosphoribosylamino)uracil. 2,5-Diamino-6-(5-phospho-D-ribosylamino)pyrimidin-4(3H)-one + H2O <=> 5-Amino-6-(5'-phosphoribosylamino)uracil + Ammonia (R03459, EC 3.5.4.26). Catalysed by diaminohydroxyphosphoribosylaminopyrimidine deaminase / 5-amino-6-(5-phosphoribosylamino)uracil reductase: SGRA_3095.
3) 5-Amino-6-(5'-phosphoribosylamino)uracil <=> 5-Amino-6-(5'-phospho-D-ribitylamino)uracil. 5-Amino-6-(5'-phospho-D-ribitylamino)uracil + NADP+ <=> 5-Amino-6-(5'-phosphoribosylamino)uracil + NADPH + H+ (R03458, EC 1.1.1.193). Catalysed by diaminohydroxyphosphoribosylaminopyrimidine deaminase / 5-amino-6-(5-phosphoribosylamino)uracil reductase: SGRA_3095.
4) 5-Amino-6-(5'-phospho-D-ribitylamino)uracil <=> 5-Amino-6-(1-D-ribitylamino)uracil. Reaction R07280. No gene is listed for this step.
5) New starting compound: D-Ribulose 5-phosphate <=> L-3,4-Dihydroxybutan-2-one 4-phosphate. D-Ribulose 5-phosphate <=> L-3,4-Dihydroxybutan-2-one 4-phosphate + Formate (R07281, EC 4.1.99.12). Catalysed by 3,4-dihydroxy 2-butanone 4-phosphate synthase / GTP cyclohydrolase II: SGRA_0862.
6) 5-Amino-6-(1-D-ribitylamino)uracil + L-3,4-Dihydroxybutan-2-one 4-phosphate <=> 6,7-Dimethyl-8-(D-ribityl)lumazine. 5-Amino-6-(1-D-ribitylamino)uracil + L-3,4-Dihydroxybutan-2-one 4-phosphate <=> 6,7-Dimethyl-8-(D-ribityl)lumazine + 2 H2O + Orthophosphate (R04457, EC 2.5.1.78). Catalysed by 6,7-dimethyl-8-ribityllumazine synthase: ribH (SGRA_2825).
7) 6,7-Dimethyl-8-(D-ribityl)lumazine <=> Riboflavin. 2 6,7-Dimethyl-8-(D-ribityl)lumazine <=> Riboflavin + 5-Amino-6-(1-D-ribitylamino)uracil (R00066, EC 2.5.1.9). Catalysed by riboflavin synthase: ribE (SGRA_0102).
8) Riboflavin <=> FMN. ATP + Riboflavin <=> ADP + FMN (R00549, EC 2.7.1.26). Catalysed by riboflavin kinase / FMN adenylyltransferase: SGRA_0564.
9) FMN <=> FAD. ATP + FMN <=> Diphosphate + FAD (R00161, EC 2.7.7.2). Catalysed by riboflavin kinase / FMN adenylyltransferase: SGRA_0564.

[Lysine biosynthesis, succinyl-DAP pathway, aspartate => lysine (module M00016, partly present)]
1) L-Aspartate <=> 4-Phospho-L-aspartate. ATP + L-Aspartate <=> ADP + 4-Phospho-L-aspartate (R00480, EC 2.7.2.4). Catalysed by aspartate kinase: lysC (SGRA_3399).
2) 4-Phospho-L-aspartate <=> L-Aspartate 4-semialdehyde. L-Aspartate 4-semialdehyde + Orthophosphate + NADP+ <=> 4-Phospho-L-aspartate + NADPH + H+ (R02291, EC 1.2.1.11). Catalysed by aspartate-semialdehyde dehydrogenase: asd (SGRA_2574).
3) L-Aspartate 4-semialdehyde <=> (2S,4S)-4-Hydroxy-2,3,4,5-tetrahydrodipicolinate. L-Aspartate 4-semialdehyde + Pyruvate <=> (2S,4S)-4-Hydroxy-2,3,4,5-tetrahydrodipicolinate + H2O (R10147, EC 4.3.3.7). Catalysed by 4-hydroxy-tetrahydrodipicolinate synthase: dapA (SGRA_3362).
4) (2S,4S)-4-Hydroxy-2,3,4,5-tetrahydrodipicolinate <=> 2,3,4,5-Tetrahydrodipicolinate. 2,3,4,5-Tetrahydrodipicolinate + NAD+ + H2O <=> (2S,4S)-4-Hydroxy-2,3,4,5-tetrahydrodipicolinate + NADH + H+ (R04198, EC 1.17.1.8). Catalysed by 4-hydroxy-tetrahydrodipicolinate reductase: dapB (SGRA_3878). Alternatively: 2,3,4,5-Tetrahydrodipicolinate + NADP+ + H2O <=> (2S,4S)-4-Hydroxy-2,3,4,5-tetrahydrodipicolinate + NADPH + H+ (R04199, EC 1.17.1.8). Catalysed by 4-hydroxy-tetrahydrodipicolinate reductase: dapB.
5) 2,3,4,5-Tetrahydrodipicolinate <=> N-Succinyl-2-L-amino-6-oxoheptanedioate. Succinyl-CoA + 2,3,4,5-Tetrahydrodipicolinate + H2O <=> CoA + N-Succinyl-2-L-amino-6-oxoheptanedioate (R04365, EC 2.3.1.117). Catalysed by 2,3,4,5-tetrahydropyridine-2,6-dicarboxylate N-succinyltransferase: dapD (SGRA_2064).
6) N-Succinyl-2-L-amino-6-oxoheptanedioate <=> N-Succinyl-LL-2,6-diaminoheptanedioate. Reaction R04475. No gene is listed for this step.
7) N-Succinyl-LL-2,6-diaminoheptanedioate <=> LL-2,6-Diaminoheptanedioate. Reaction R02734. No gene is listed for this step.
8) LL-2,6-Diaminoheptanedioate <=> meso-2,6-Diaminoheptanedioate (R02735, EC 5.1.1.7). Catalysed by diaminopimelate epimerase: dapF (SGRA_1393).
9) meso-2,6-Diaminoheptanedioate <=> L-Lysine. meso-2,6-Diaminoheptanedioate <=> L-Lysine + CO2 (R00451, EC 4.1.1.20). Catalysed by diaminopimelate decarboxylase: lysA (SGRA_2129).

[Pimeloyl-ACP biosynthesis, BioC-BioH pathway, malonyl-ACP => pimeloyl-ACP (module M00572, partly present)]
1) Malonyl-[acyl-carrier protein] <=> Malonyl-[acp] methyl ester. Reaction R09543. No gene is listed for this step.
2) Malonyl-[acp] methyl ester <=> 3-Ketoglutaryl-[acp] methyl ester. Malonyl-[acp] methyl ester + Malonyl-[acyl-carrier protein] <=> 3-Ketoglutaryl-[acp] methyl ester + CO2 + Acyl-carrier protein (R10115, EC 2.3.1.179, 2.3.1.41). Catalysed by 3-oxoacyl-[acyl-carrier-protein] synthase I: SGRA_1401; 3-oxoacyl-[acyl-carrier-protein] synthase II: fabF.
3) 3-Ketoglutaryl-[acp] methyl ester <=> 3-Hydroxyglutaryl-[acp] methyl ester. 3-Ketoglutaryl-[acp] methyl ester + NADPH + H+ <=> 3-Hydroxyglutaryl-[acp] methyl ester + NADP+ (R10116, EC 1.1.1.100). Catalysed by 3-oxoacyl-[acyl-carrier protein] reductase: fabG.
